Model Exported from COBRA Toolbox (emilpaulitz/PCM): MetaCyc:polyisoprenoid biosynthesis
Organism: an organism or community that the file does not name
5 reactions and 6 genes.

1. (2E,6E)-farnesyl diphosphate synthase (FPPS_h_EXP_1), EC 2.5.1.10
   [PR0101] Isopentenyl_diphosphate + Geranyl_diphosphate + 18.2868 prot_G00799 => Diphosphate, Pyrophosphate + [PR010301] trans_trans-Farnesyl_diphosphate  (chloroplast)
   Genes: ATTul_0_3G23500

2. (2E,6E)-farnesyl diphosphate synthase (FPPS_h_EXP_2), EC 2.5.1.10
   [PR0101] Isopentenyl_diphosphate + Geranyl_diphosphate + 18.233 prot_G00725 => Diphosphate, Pyrophosphate + [PR010301] trans_trans-Farnesyl_diphosphate  (chloroplast)
   Genes: ATTul_0_3G23530

3. (2E,6E)-farnesyl diphosphate synthase (FPPS_h_EXP_3), EC 2.5.1.10
   [PR0101] Isopentenyl_diphosphate + Geranyl_diphosphate + 18.3294 prot_G00683 => Diphosphate, Pyrophosphate + [PR010301] trans_trans-Farnesyl_diphosphate  (chloroplast)
   Genes: ATTul_0_3G23550

4. (2E,6E)-farnesyl diphosphate synthase (FPPS_h_EXP_4), EC 2.5.1.10
   [PR0101] Isopentenyl_diphosphate + Geranyl_diphosphate + 17.4189 prot_G00544 + 16.606 prot_G01198 => Diphosphate, Pyrophosphate + [PR010301] trans_trans-Farnesyl_diphosphate  (chloroplast)
   Genes: ATTul_0_2G18750 and ATTul_0_4G45950

5. (2E,6E)-farnesyl diphosphate synthase (FPPS_h_EXP_5), EC 2.5.1.10
   [PR0101] Isopentenyl_diphosphate + Geranyl_diphosphate + 18.932 prot_G01160 + 16.606 prot_G01198 => Diphosphate, Pyrophosphate + [PR010301] trans_trans-Farnesyl_diphosphate  (chloroplast)
   Genes: ATTul_0_4G44300 and ATTul_0_4G45950

Genes: ATTul_0_3G23500, ATTul_0_3G23530, ATTul_0_3G23550, ATTul_0_2G18750, ATTul_0_4G45950, ATTul_0_4G44300